Carbon fixation pathways in prokaryotes - Moraxella catarrhalis 25240
KEGG pathway mcs00720
Organism: Moraxella catarrhalis 25240 (Prokaryotes > Bacteria > other Gammaproteobacteria > Moraxella)
Projected from a reference pathway through KEGG orthologs, so not all of it need apply to this organism.
Class: Metabolism > Energy metabolism

Carbon fixation is an important pathway for autotrophs living in various environments. Plants and cyanobacteria fix CO2 as organic compounds using solar energy mainly by the reductive pentose phosphate cycle (also called Calvin cycle, Calvin-Benson cycle, or Calvin-Benson-Bassham cycle). There are, at least, five additional carbon fixation pathways known to exist in autotrophic bacteria and archaea, which differ in reducing compounds, energy source, and oxygen sensitivity of enzymes. (i) The reductive citric acid cycle (Arnon-Buchanan cycle) is found in microaerophiles and anaerobes, such as green sulfur bacteria. In one complete turn of this cycle, four molecules of CO2 are fixed by the enzymes that are sensitive to oxygen, resulting in the production of one molecule of oxaloacetate, which is itself an intermediate of the cycle. (ii) The reductive acetyl-CoA pathway (Wood-Ljungdahl pathway) is found in strictly anaerobic bacteria and archaea (Proteobacteria, Planctomycetes, Spirochaetes, and Euryarchaeota), some of which are methane-forming. A bifunctional enzyme, carbon monoxide dehydrogenase/acetyl-CoA synthase, catalyzes the reactions from CO2 to CO and from CO2 to a methyl group, and then to generate acetyl-CoA. (iii) The 3-hydroxypropionate bicycle is found in some green non-sulphur bacteria of the family Chloroflexaceae. In one complete turn of this bicycle, three molecules of bicarbonate are converted into one molecule of pyruvate. In addition, this bicycle provides the secondary benefit of useful intermediates for biosynthesis: acetyl-CoA, glyoxylate, and succinyl-CoA. (iv) The hydroxypropionate-hydroxybutyrate cycle is found in aerobic Crenarchaeota, Acidianus, Metallosphaera, and Sulfolobales. Some of the intermediates and the carboxylation reactions are the same as in the 3-hydroxypropionate bicycle. One complete turn of this cycle generates two molecules of acetyl-CoA, one of which is reutilized in the the cycle and the other is removed for cell material biosynthesis. (v) The dicarboxylate-hydroxybutyrate cycle was named after its intermediates: succinate (a kind of dicarboxylate) and hydroxybutyrate. This cycle has been found only in Ignicoccus hospitals, a strictly anaerobic hyperthermophilic archaea. Recent genome study suggests that this cycle may exist in Desulfurococcales (to which Ignicoccus belongs) and Thermoproteales (a taxon close to the origin of archaea). The first half of the cycle, from acetyl-CoA to succinate-CoA, corresponds to the reductive citric acid cycle and the latter half of the cycle, from succinate-CoA to two molecules of acetyl-CoA, corresponds to the hydroxypropionate-hydroxybutyrate cycle.

Phosphate acetyltransferase-acetate kinase pathway, acetyl-CoA => acetate (module M00579, complete in this genome):
(1) Acetyl-CoA <=> Acetyl phosphate. Acetyl-CoA + Orthophosphate <=> CoA + Acetyl phosphate (R00230, EC 2.3.1.8). Catalysed by phosphate acetyltransferase: pta (DR90_450).
(2) Acetyl phosphate <=> Acetate. ATP + Acetate <=> ADP + Acetyl phosphate (R00315, EC 2.7.2.1). Catalysed by acetate kinase: ackA (DR90_449).

Further reactions:
- Acetyl-CoA => Malonyl-CoA. ATP + Acetyl-CoA + HCO3- <=> ADP + Orthophosphate + Malonyl-CoA (R00742, EC 6.4.1.2). Catalysed by acetyl-CoA carboxylase, biotin carboxylase subunit: accC (DR90_1037); acetyl-CoA carboxylase carboxyl transferase subunit alpha: accA (DR90_332); acetyl-CoA carboxylase carboxyl transferase subunit beta: accD (DR90_506); acetyl-CoA carboxylase biotin carboxyl carrier protein: accB (DR90_1036).
- Succinate <=> Fumarate. Quinone + Succinate <=> Hydroquinone + Fumarate (R02164, EC 1.3.5.1). Catalysed by succinate dehydrogenase flavoprotein subunit: sdhA (DR90_14); succinate dehydrogenase iron-sulfur subunit: DR90_13; succinate dehydrogenase cytochrome b subunit: sdhC (DR90_16); succinate dehydrogenase membrane anchor subunit: sdhD (DR90_15).
- Fumarate <=> (S)-Malate. (S)-Malate <=> Fumarate + H2O (R01082, EC 4.2.1.2). Catalysed by fumarate hydratase, class I: DR90_215; fumarate hydratase, class II: fumC (DR90_829).
- Acetoacetyl-CoA => Acetyl-CoA. 2 Acetyl-CoA <=> CoA + Acetoacetyl-CoA (R00238, EC 2.3.1.9). Catalysed by acetyl-CoA C-acetyltransferase: DR90_1448.
- Pyruvate => Phosphoenolpyruvate. ATP + Pyruvate + H2O <=> AMP + Phosphoenolpyruvate + Orthophosphate (R00199, EC 2.7.9.2). Catalysed by pyruvate, water dikinase: ppsA (DR90_801).
- Oxaloacetate => (S)-Malate. (S)-Malate + NAD+ <=> Oxaloacetate + NADH + H+ (R00342, EC 1.1.1.37). Catalysed by malate dehydrogenase: mdh (DR90_485).
- 2-Oxoglutarate => Isocitrate. Isocitrate + NADP+ <=> 2-Oxoglutarate + CO2 + NADPH + H+ (R00267, EC 1.1.1.42). Catalysed by isocitrate dehydrogenase: DR90_1577.
- Isocitrate => cis-Aconitate. Isocitrate <=> cis-Aconitate + H2O (R01900, EC 4.2.1.3). Catalysed by aconitate hydratase 2 / 2-methylisocitrate dehydratase: acnB (DR90_1510).
- cis-Aconitate => Citrate. Citrate <=> cis-Aconitate + H2O (R01325, EC 4.2.1.3). Catalysed by aconitate hydratase 2 / 2-methylisocitrate dehydratase: acnB.
- 10-Formyltetrahydrofolate => 5,10-Methenyltetrahydrofolate. 5,10-Methenyltetrahydrofolate + H2O <=> 10-Formyltetrahydrofolate + H+ (R01655, EC 3.5.4.9). Catalysed by methylenetetrahydrofolate dehydrogenase (NADP+) / methenyltetrahydrofolate cyclohydrolase: DR90_853.
- 5,10-Methenyltetrahydrofolate => 5,10-Methylenetetrahydrofolate. 5,10-Methylenetetrahydrofolate + NADP+ <=> 5,10-Methenyltetrahydrofolate + NADPH (R01220, EC 1.5.1.5). Catalysed by methylenetetrahydrofolate dehydrogenase (NADP+) / methenyltetrahydrofolate cyclohydrolase: DR90_853.

Modules complete in this genome:
- Phosphate acetyltransferase-acetate kinase pathway, acetyl-CoA => acetate (M00579)
